One subsystem of SRR9220104.asm1 (Gibbons-Lab/2021_microbiome_course_data), a genome-scale metabolic model of an organism or community that the file does not name: 6 reactions and 2 genes.
The model file names no subsystems; reactions are grouped by the subsystem or pathway that their identifiers have in BiGG, VMH, KEGG or MetaCyc, so a group may be only a fragment of its pathway.

1. Nicotinic acid 6 Hydroxylase
   Nicotinate + 0.5 O2 → 6-Hydroxynicotinate  (cytosol)
   Genes: k141_107_202 and k141_107_204

2. 6 hydroxynicotinic acid monooxygenase, EC 1.14.13.114
   6-Hydroxynicotinate + 2 H+ + Nicotinamide adenine dinucleotide - reduced + O2 → CO2 + 2,5-Dihydroxypyridine + H2O + Nicotinamide adenine dinucleotide  (cytosol)

3. 2 5 dihydroxypyridine dioxygenase, EC 1.13.11.9
   2,5-Dihydroxypyridine + O2 → H+ + N-Formyl maleamic acid  (cytosol)

4. N Formyl maleate deformylase, EC 3.5.1.106
   H2O + N-Formyl maleamic acid → Formate + H+ + Maleamate  (cytosol)

5. Pyrazinamidase, EC 3.5.1.107
   H2O + Maleamate → Maleate + Ammonium  (cytosol)

6. Maleate cis trans isomerase, EC 5.2.1.1
   Maleate ⇌ Fumarate  (cytosol)

Genes: k141_107_202, k141_107_204

Subsystem: Aromatic Compounds Degradation, Nicotinic acid pathway